I46 (AGStecher/OMM12-Resource): glyphosate degradation III
Organism: [Clostridium] innocuum
6 reactions and 5 genes.

- H2O + PPi -> 2 Phosphate + H+ in the cytosol. diphosphate phosphohydrolase (EC 3.6.1.1), encoded by QQR27239_1 or QQR28274_1.
- H2O + Triphosphate -> PPi + Phosphate + H+ in the cytosol. Triphosphate phosphohydrolase (EC 3.6.1.1), encoded by QQR27239_1 or QQR28274_1.
- PRPP + Adenine -> PPi + H+ + AMP in the cytosol. AMP:diphosphate phospho-D-ribosyltransferase (EC 2.4.2.7), encoded by QQR24709_1 or QQR26109_1.
- PRPP + Guanine -> PPi + H+ + GMP in the cytosol. GMP:diphosphate 5-phospho-alpha-D-ribosyltransferase (EC 2.4.2.7), encoded by QQR24709_1 or QQR26052_1 or QQR26109_1.
- PRPP + 5-Amino-4-imidazolecarboxyamide -> PPi + H+ + AICAR in the cytosol. 1-(5'-Phosphoribosyl)-5-amino-4-imidazolecarboxamide:pyrophosphate phosphoribosyltransferase (EC 2.4.2.7), encoded by QQR26109_1.
- PPi + H+ + AICAR <-> PRPP + C04051 in the cytosol. adenine phosphoribosyltransferase (EC 2.4.2.7), encoded by QQR26109_1.